One subsystem of KBase model GCF_000016565.1, a genome-scale metabolic model of Ectopseudomonas mendocina ymp: 5 reactions and 4 genes.
The model file names no subsystems; reactions are grouped by the subsystem or pathway that their identifiers have in BiGG, VMH, KEGG or MetaCyc, so a group may be only a fragment of its pathway.

reaction | equation | compartment | EC | gene rule | PMID
AMP,sulfite:thioredoxin-disulfide oxidoreductase(adenosine-5'-phosphosulfate-forming) | APS + trdrd => AMP + H+ + Sulfite + trdox | cytosol | 1.8.4.10 | PMEN_RS12840 | -
thiosulfate:cyanide sulfurtranserase | HCN + H2S2O3 <=> H+ + Sulfite + Thiocyanate | cytosol | 2.8.1.1 | PMEN_RS20245 | -
hydrogen-sulfide:NADP+ oxidoreductase | 3 H2O + 3 NADP + H2S <=> 3 NADPH + 3 H+ + Sulfite | cytosol | 1.8.1.2, 1.8.2.2 | PMEN_RS10840 | -
adenosine 3',5'-bisphosphate,sulfite:oxidized-thioredoxin oxidoreductase (3'-phosphoadenosine-5'-phosphosulfate -forming) | 3-phosphoadenylylsulfate + trdrd => Adenosine 3-5-bisphosphate + H+ + Sulfite + trdox | cytosol | 1.8.4.8 | PMEN_RS12840 | -
FMNH2-dependent monooxygenase (methanesulfonate) | O2 + FMNH2 + methanesulfonate => H2O + FMN + Formaldehyde + H+ + Sulfite | cytosol | 1.14.14.34 | PMEN_RS21770 | -

Subsystem: Sulfur metabolism